Biosynthesis of cofactors - Amylibacter sp. IMCC11727
KEGG pathway amyl01240
Organism: Amylibacter sp. IMCC11727 (Prokaryotes > Bacteria > Alphaproteobacteria > Amylibacter)
Genes are placed on KEGG's reference pathway by orthology. The organism may not use every step.
Only part of this genome's gene assignments is listed here.
Class: Pathway map

Coenzyme A biosynthesis, pantothenate => CoA (module M00120, complete in this genome)
Step 1: Pantothenate => D-4'-Phosphopantothenate. ATP + Pantothenate <=> ADP + D-4'-Phosphopantothenate (R03018, EC 2.7.1.33). Catalysed by type I pantothenate kinase: coaA (QBD29_16235).
Step 2: D-4'-Phosphopantothenate => (R)-4'-Phosphopantothenoyl-L-cysteine. CTP + D-4'-Phosphopantothenate + L-Cysteine <=> CMP + Diphosphate + (R)-4'-Phosphopantothenoyl-L-cysteine (R04231, EC 6.3.2.5). Catalysed by phosphopantothenoylcysteine decarboxylase / phosphopantothenate---cysteine ligase: coaBC (QBD29_15950).
Step 3: (R)-4'-Phosphopantothenoyl-L-cysteine => Pantetheine 4'-phosphate. (R)-4'-Phosphopantothenoyl-L-cysteine <=> Pantetheine 4'-phosphate + CO2 (R03269, EC 4.1.1.36). Catalysed by phosphopantothenoylcysteine decarboxylase / phosphopantothenate---cysteine ligase: coaBC.
Step 4: Pantetheine 4'-phosphate => Dephospho-CoA. ATP + Pantetheine 4'-phosphate <=> Diphosphate + Dephospho-CoA (R03035, EC 2.7.7.3). Catalysed by pantetheine-phosphate adenylyltransferase: coaD (QBD29_09845).
Step 5: Dephospho-CoA => CoA. ATP + Dephospho-CoA <=> ADP + CoA (R00130, EC 2.7.1.24). Catalysed by dephospho-CoA kinase: coaE (QBD29_01120).

Lipoic acid biosynthesis, plants and bacteria, octanoyl-ACP => dihydrolipoyl-E2/H (module M00881, complete in this genome)
Step 1: Octanoyl-[acp] => [Lipoyl-carrier protein E2]-N6-octanoyl-L-lysine. Octanoyl-[acp] + Lipoyl-carrier protein E2 <=> [Lipoyl-carrier protein E2]-N6-octanoyl-L-lysine + Acyl-carrier protein (R12427, EC 2.3.1.181). Catalysed by lipoyl(octanoyl) transferase: lipB (QBD29_10445).
Step 2: [Lipoyl-carrier protein E2]-N6-octanoyl-L-lysine => Enzyme N6-(dihydrolipoyl)lysine. [Lipoyl-carrier protein E2]-N6-octanoyl-L-lysine + [Fe-S] cluster scaffold protein carrying a [4Fe-4S]2+ cluster + 2 S-Adenosyl-L-methionine + 2 Reduced [2Fe-2S] ferredoxin + 8 H+ <=> Enzyme N6-(dihydrolipoyl)lysine + [Fe-S] cluster scaffold protein + 2 Hydrogen sulfide + 4 Fe2+ + 2 L-Methionine + 2 5'-Deoxyadenosine + 2 Oxidized [2Fe-2S] ferredoxin (R12423, EC 2.8.1.8). Catalysed by lipoyl synthase: lipA (QBD29_10295).
Step 3: From the substrate of step 1: Octanoyl-[acp] => [Glycine cleavage system H]-N6-octanoyl-L-lysine. Octanoyl-[acp] + Glycine cleavage system H <=> [Glycine cleavage system H]-N6-octanoyl-L-lysine + Acyl-carrier protein (R12428, EC 2.3.1.181). Catalysed by lipoyl(octanoyl) transferase: lipB.
Step 4: [Glycine cleavage system H]-N6-octanoyl-L-lysine => Dihydrolipoylprotein. [Glycine cleavage system H]-N6-octanoyl-L-lysine + [Fe-S] cluster scaffold protein carrying a [4Fe-4S]2+ cluster + 2 S-Adenosyl-L-methionine + 2 Reduced [2Fe-2S] ferredoxin + 8 H+ <=> Dihydrolipoylprotein + [Fe-S] cluster scaffold protein + 2 Hydrogen sulfide + 4 Fe2+ + 2 L-Methionine + 2 5'-Deoxyadenosine + 2 Oxidized [2Fe-2S] ferredoxin (R12424, EC 2.8.1.8). Catalysed by lipoyl synthase: lipA.

Adenine ribonucleotide biosynthesis, IMP => ADP,ATP (module M00049, complete in this genome)
Step 1: IMP => N6-(1,2-Dicarboxyethyl)-AMP. Reaction R01135.
Step 2: N6-(1,2-Dicarboxyethyl)-AMP => AMP. N6-(1,2-Dicarboxyethyl)-AMP <=> Fumarate + AMP (R01083, EC 4.3.2.2). Catalysed by adenylosuccinate lyase: purB (QBD29_11340).
Step 3: AMP => ADP. ATP + AMP <=> 2 ADP (R00127, EC 2.7.4.3). Catalysed by adenylate kinase: QBD29_03415.
Step 4: ADP => ATP. ATP + NDP <=> ADP + Nucleoside triphosphate (R00331, EC 2.7.4.6). Catalysed by nucleoside-diphosphate kinase: ndk (QBD29_11610).

Heme biosynthesis, plants and bacteria, glutamate => heme (module M00121, partly present)
Step 1: L-Glutamate => L-Glutamyl-tRNA(Glu). tRNA(Glu) + L-Glutamate + ATP <=> L-Glutamyl-tRNA(Glu) + Diphosphate + AMP (R05578, EC 6.1.1.17). Catalysed by glutamyl-tRNA synthetase: gltX (QBD29_10150), gltX (QBD29_13035).
Step 2: L-Glutamyl-tRNA(Glu) => (S)-4-Amino-5-oxopentanoate. Reaction R04109.
Step 3: (S)-4-Amino-5-oxopentanoate => 5-Aminolevulinate. Reaction R02272.
Step 4: 5-Aminolevulinate => Porphobilinogen. 2 5-Aminolevulinate <=> Porphobilinogen + 2 H2O (R00036, EC 4.2.1.24). Catalysed by porphobilinogen synthase: hemB (QBD29_10085).
Step 5: Porphobilinogen => Hydroxymethylbilane. 4 Porphobilinogen + H2O <=> Hydroxymethylbilane + 4 Ammonia (R00084, EC 2.5.1.61). Catalysed by hydroxymethylbilane synthase: hemC (QBD29_17085).
Step 6: Hydroxymethylbilane => Uroporphyrinogen III. Hydroxymethylbilane <=> Uroporphyrinogen III + H2O (R03165, EC 4.2.1.75). Catalysed by uroporphyrinogen-III synthase: QBD29_00765.
Step 7: Uroporphyrinogen III => Coproporphyrinogen III. Uroporphyrinogen III <=> Coproporphyrinogen III + 4 CO2 (R03197, EC 4.1.1.37). Catalysed by uroporphyrinogen decarboxylase: hemE (QBD29_17090).
Step 8: Coproporphyrinogen III => Protoporphyrinogen IX. Coproporphyrinogen III + Oxygen <=> Protoporphyrinogen IX + 2 CO2 + 2 H2O (R03220, EC 1.3.3.3). Catalysed by coproporphyrinogen III oxidase: hemF (QBD29_17095).
Step 9: Protoporphyrinogen IX => Protoporphyrin. Protoporphyrinogen IX + 3 Acceptor <=> Protoporphyrin + 3 Reduced acceptor (R12605, EC 1.3.99.-). Catalysed by protoporphyrinogen IX oxidase: hemJ (QBD29_01135).
Step 10: Protoporphyrin => Heme. Protoporphyrin + Fe2+ <=> Heme + 2 H+ (R00310, EC 4.98.1.1). Catalysed by protoporphyrin/coproporphyrin ferrochelatase: hemH (QBD29_00965).

Cobalamin biosynthesis, cobyrinate a,c-diamide => cobalamin (module M00122, partly present)
Step 1: Cob(II)yrinate a,c diamide => Adenosyl cobyrinate a,c diamide. 2 ATP + 2 Cob(II)yrinate a,c diamide + [Reduced NADPH---hemoprotein reductase] <=> 2 Triphosphate + 2 Adenosyl cobyrinate a,c diamide + [Oxidized NADPH---hemoprotein reductase] (R12184, EC 2.5.1.17). Catalysed by cob(I)alamin adenosyltransferase: cobO (QBD29_02865).
Step 2: Adenosyl cobyrinate a,c diamide => Adenosyl cobyrinate hexaamide. Reaction R05225.
Step 3: Adenosyl cobyrinate hexaamide => Adenosyl cobinamide. ATP + Adenosyl cobyrinate hexaamide + (R)-1-Aminopropan-2-ol <=> ADP + Orthophosphate + Adenosyl cobinamide (R07302, EC 6.3.1.10). Catalysed by adenosylcobinamide-phosphate synthase: cbiB (QBD29_16170).
Step 4: Adenosyl cobinamide => Adenosyl cobinamide phosphate. Adenosyl cobinamide + ATP <=> Adenosyl cobinamide phosphate + ADP (R05221, EC 2.7.1.156). Catalysed by adenosylcobinamide kinase / adenosylcobinamide-phosphate guanylyltransferase: cobU (QBD29_15960). Alternatively: Adenosyl cobinamide + GTP <=> Adenosyl cobinamide phosphate + GDP (R06558, EC 2.7.1.156). Catalysed by adenosylcobinamide kinase / adenosylcobinamide-phosphate guanylyltransferase: cobU.
- Alternative to steps 3-4: Adenosyl cobyrinate hexaamide => Adenosyl cobinamide phosphate. Adenosyl cobyrinate hexaamide + D-1-Aminopropan-2-ol O-phosphate + ATP <=> Adenosyl cobinamide phosphate + ADP + Orthophosphate (R06529, EC 6.3.1.10). Catalysed by adenosylcobinamide-phosphate synthase: cbiB.
Step 5: Adenosyl cobinamide phosphate => Adenosine-GDP-cobinamide. Adenosyl cobinamide phosphate + GTP <=> Adenosine-GDP-cobinamide + Diphosphate (R05222, EC 2.7.7.62). Catalysed by adenosylcobinamide kinase / adenosylcobinamide-phosphate guanylyltransferase: cobU.
Step 6: New starting compound: Dimethylbenzimidazole => N1-(5-Phospho-alpha-D-ribosyl)-5,6-dimethylbenzimidazole. Nicotinate D-ribonucleotide + Dimethylbenzimidazole <=> Nicotinate + N1-(5-Phospho-alpha-D-ribosyl)-5,6-dimethylbenzimidazole + H+ (R04148, EC 2.4.2.21). Catalysed by nicotinate-nucleotide--dimethylbenzimidazole phosphoribosyltransferase: cobT (QBD29_06405).
Step 7: N1-(5-Phospho-alpha-D-ribosyl)-5,6-dimethylbenzimidazole => alpha-Ribazole. Reaction R04594.
Step 8: Adenosine-GDP-cobinamide + alpha-Ribazole => Cobamide coenzyme. Cobamide coenzyme + GMP <=> Adenosine-GDP-cobinamide + alpha-Ribazole (R05223, EC 2.7.8.26). Catalysed by adenosylcobinamide-GDP ribazoletransferase: QBD29_06400.

Pimeloyl-ACP biosynthesis, BioC-BioH pathway, malonyl-ACP => pimeloyl-ACP (module M00572, partly present)
Step 1: Malonyl-[acyl-carrier protein] => Malonyl-[acp] methyl ester. Reaction R09543.
Step 2: Malonyl-[acp] methyl ester => 3-Ketoglutaryl-[acp] methyl ester. Malonyl-[acp] methyl ester + Malonyl-[acyl-carrier protein] <=> 3-Ketoglutaryl-[acp] methyl ester + CO2 + Acyl-carrier protein (R10115, EC 2.3.1.179, 2.3.1.41). Catalysed by 3-oxoacyl-[acyl-carrier-protein] synthase I: fabB (QBD29_15810); 3-oxoacyl-[acyl-carrier-protein] synthase II: fabF (QBD29_12080).
Step 3: 3-Ketoglutaryl-[acp] methyl ester => 3-Hydroxyglutaryl-[acp] methyl ester. 3-Ketoglutaryl-[acp] methyl ester + NADPH + H+ <=> 3-Hydroxyglutaryl-[acp] methyl ester + NADP+ (R10116, EC 1.1.1.100). Catalysed by 3-oxoacyl-[acyl-carrier protein] reductase: QBD29_08315.
Step 4: 3-Hydroxyglutaryl-[acp] methyl ester => Enoylglutaryl-[acp] methyl ester. 3-Hydroxyglutaryl-[acp] methyl ester <=> Enoylglutaryl-[acp] methyl ester + H2O (R10117, EC 4.2.1.59). Catalysed by 3-hydroxyacyl-[acyl-carrier-protein] dehydratase: fabZ (QBD29_11245).
Step 5: Enoylglutaryl-[acp] methyl ester => Glutaryl-[acp] methyl ester. Enoylglutaryl-[acp] methyl ester + NADPH + H+ <=> Glutaryl-[acp] methyl ester + NADP+ (R10118, EC 1.3.1.10). Catalysed by enoyl-[acyl-carrier protein] reductase I: fabI (QBD29_05770), QBD29_15815.
Step 6: Glutaryl-[acp] methyl ester => 3-Ketopimeloyl-[acp] methyl ester. Glutaryl-[acp] methyl ester + Malonyl-[acyl-carrier protein] <=> 3-Ketopimeloyl-[acp] methyl ester + CO2 + Acyl-carrier protein (R10119, EC 2.3.1.179, 2.3.1.41). Catalysed by 3-oxoacyl-[acyl-carrier-protein] synthase I: fabB; 3-oxoacyl-[acyl-carrier-protein] synthase II: fabF.
Step 7: 3-Ketopimeloyl-[acp] methyl ester => 3-Hydroxypimeloyl-[acp] methyl ester. 3-Ketopimeloyl-[acp] methyl ester + NADPH + H+ <=> 3-Hydroxypimeloyl-[acp] methyl ester + NADP+ (R10120, EC 1.1.1.100). Catalysed by 3-oxoacyl-[acyl-carrier protein] reductase: QBD29_08315.
Step 8: 3-Hydroxypimeloyl-[acp] methyl ester => Enoylpimeloyl-[acp] methyl ester. 3-Hydroxypimeloyl-[acp] methyl ester <=> Enoylpimeloyl-[acp] methyl ester + H2O (R10121, EC 4.2.1.59). Catalysed by 3-hydroxyacyl-[acyl-carrier-protein] dehydratase: fabZ.
Step 9: Enoylpimeloyl-[acp] methyl ester => Pimeloyl-[acyl-carrier protein] methyl ester. Enoylpimeloyl-[acp] methyl ester + NADPH + H+ <=> Pimeloyl-[acyl-carrier protein] methyl ester + NADP+ (R10122, EC 1.3.1.10). Catalysed by enoyl-[acyl-carrier protein] reductase I: fabI, QBD29_15815.
Step 10: Pimeloyl-[acyl-carrier protein] methyl ester => Pimeloyl-[acyl-carrier protein]. Reaction R09725.

Siroheme biosynthesis, glutamyl-tRNA => siroheme (module M00846, partly present)
Step 1: L-Glutamyl-tRNA(Glu) => (S)-4-Amino-5-oxopentanoate. Reaction R04109.
Step 2: (S)-4-Amino-5-oxopentanoate => 5-Aminolevulinate. Reaction R02272.
Step 3: 5-Aminolevulinate => Porphobilinogen. Reaction R00036 (hemB), as in step 4 of module M00121.
Step 4: Porphobilinogen => Hydroxymethylbilane. Reaction R00084 (hemC), as in step 5 of module M00121.
Step 5: Hydroxymethylbilane => Uroporphyrinogen III. Reaction R03165 (QBD29_00765), as in step 6 of module M00121.
Step 6: Uroporphyrinogen III => Precorrin 2. 2 S-Adenosyl-L-methionine + Uroporphyrinogen III <=> 2 S-Adenosyl-L-homocysteine + Precorrin 2 (R03194, EC 2.1.1.107). Catalysed by uroporphyrin-III C-methyltransferase / precorrin-2 dehydrogenase / sirohydrochlorin ferrochelatase: cysG (QBD29_11735); uroporphyrin-III C-methyltransferase: cobA (QBD29_12260).
Step 7: Precorrin 2 => Sirohydrochlorin. Precorrin 2 + NAD+ <=> Sirohydrochlorin + NADH + H+ (R03947, EC 1.3.1.76). Catalysed by uroporphyrin-III C-methyltransferase / precorrin-2 dehydrogenase / sirohydrochlorin ferrochelatase: cysG.
Step 8: Sirohydrochlorin => Siroheme. Siroheme + 2 H+ <=> Fe2+ + Sirohydrochlorin (R02864, EC 4.99.1.4). Catalysed by uroporphyrin-III C-methyltransferase / precorrin-2 dehydrogenase / sirohydrochlorin ferrochelatase: cysG.

Cobalamin biosynthesis, aerobic, uroporphyrinogen III => precorrin 2 => cobyrinate a,c-diamide (module M00925, partly present)
Step 1: Uroporphyrinogen III => Precorrin 2. Reaction R03194 (cysG, cobA), as in step 6 of module M00846.
Step 2: Precorrin 2 => Precorrin 3A. S-Adenosyl-L-methionine + Precorrin 2 <=> S-Adenosyl-L-homocysteine + Precorrin 3A + H+ (R03948, EC 2.1.1.130). Catalysed by precorrin-2/cobalt-factor-2 C20-methyltransferase: cobI (QBD29_16110).
Step 3: Precorrin 3A => Precorrin 3B. Reaction R05217.
Step 4: Precorrin 3B => Precorrin 4. S-Adenosyl-L-methionine + Precorrin 3B <=> S-Adenosyl-L-homocysteine + Precorrin 4 (R05180, EC 2.1.1.131). Catalysed by cobalt-precorrin 5A hydrolase / cobalt-factor III methyltransferase / precorrin-3B C17-methyltransferase: cobJ (QBD29_16105).
Step 5: Precorrin 4 => Precorrin 5. S-Adenosyl-L-methionine + Precorrin 4 <=> S-Adenosyl-L-homocysteine + Precorrin 5 (R05181, EC 2.1.1.133). Catalysed by precorrin-4/cobalt-precorrin-4 C11-methyltransferase: cobM (QBD29_16100).
Step 6: Precorrin 5 => Precorrin 6X. Reaction R05219.
Step 7: Precorrin 6X => Precorrin 6Y. Reaction R05150.
Step 8: Precorrin 6Y => Precorrin 8X. 2 S-Adenosyl-L-methionine + Precorrin 6Y <=> 2 S-Adenosyl-L-homocysteine + Precorrin 8X + CO2 (R05149, EC 2.1.1.132). Catalysed by precorrin-6B C5,15-methyltransferase / cobalt-precorrin-6B C5,C15-methyltransferase: cbiE (QBD29_16115).
Step 9: Precorrin 8X => Hydrogenobyrinate. Reaction R05177.
Step 10: Hydrogenobyrinate => Hydrogenobyrinate a,c diamide. Reaction R05224.
Step 11: Hydrogenobyrinate a,c diamide => Cob(II)yrinate a,c diamide. Hydrogenobyrinate a,c diamide + Cobalt ion + ATP + H2O <=> Cob(II)yrinate a,c diamide + Orthophosphate + ADP + H+ (R05227, EC 6.6.1.2). Catalysed by cobaltochelatase CobN: cobN (QBD29_15135); cobaltochelatase CobS: cobS (QBD29_13225); cobaltochelatase CobT: cobT (QBD29_13235).

Pyrimidine ribonucleotide biosynthesis, UMP => UDP/UTP,CDP/CTP (module M00052, partly present)
Step 1: UMP <=> UDP. ATP + UMP <=> ADP + UDP (R00158, EC 2.7.4.22). Catalysed by uridylate kinase: pyrH (QBD29_11285).
Step 2: UDP <=> UTP. ATP + UDP <=> ADP + UTP (R00156, EC 2.7.4.6). Catalysed by nucleoside-diphosphate kinase: ndk.
Step 3: UTP => CTP. Reaction R00571 or R00573.
Step 4: CTP <=> CDP. ATP + CDP <=> ADP + CTP (R00570, EC 2.7.4.6). Catalysed by nucleoside-diphosphate kinase: ndk.

C1-unit interconversion, prokaryotes (module M00140, partly present)
Step 1: Tetrahydrofolate => 5,10-Methylenetetrahydrofolate. 5,10-Methylenetetrahydrofolate + Glycine + H2O <=> Tetrahydrofolate + L-Serine (R00945, EC 2.1.2.1). Catalysed by glycine hydroxymethyltransferase: QBD29_04145.
Step 2: 5,10-Methylenetetrahydrofolate <=> 5,10-Methenyltetrahydrofolate. 5,10-Methylenetetrahydrofolate + NADP+ <=> 5,10-Methenyltetrahydrofolate + NADPH (R01220, EC 1.5.1.5). Catalysed by methylenetetrahydrofolate dehydrogenase (NADP+) / methenyltetrahydrofolate cyclohydrolase: folD (QBD29_05345).
Step 3: 5,10-Methenyltetrahydrofolate <=> 10-Formyltetrahydrofolate. 5,10-Methenyltetrahydrofolate + H2O <=> 10-Formyltetrahydrofolate + H+ (R01655, EC 3.5.4.9). Catalysed by methylenetetrahydrofolate dehydrogenase (NADP+) / methenyltetrahydrofolate cyclohydrolase: folD.
Step 4: 10-Formyltetrahydrofolate => Tetrahydrofolate. Reaction R00943.

Pantothenate biosynthesis, valine/L-aspartate => pantothenate (module M00119, partly present)
Step 1: L-Valine <=> 3-Methyl-2-oxobutanoic acid. L-Valine + 2-Oxoglutarate <=> 3-Methyl-2-oxobutanoic acid + L-Glutamate (R01214, EC 2.6.1.42). Catalysed by branched-chain amino acid aminotransferase: QBD29_04840.
Step 2: 3-Methyl-2-oxobutanoic acid => 2-Dehydropantoate. 5,10-Methylenetetrahydrofolate + 3-Methyl-2-oxobutanoic acid + H2O <=> Tetrahydrofolate + 2-Dehydropantoate (R01226, EC 2.1.2.11). Catalysed by 3-methyl-2-oxobutanoate hydroxymethyltransferase: panB (QBD29_13345).
Step 3: 2-Dehydropantoate => (R)-Pantoate. Reaction R02472.
Step 4: New starting compound: L-Aspartate => beta-Alanine. Reaction R00489.
Step 5: (R)-Pantoate + beta-Alanine => Pantothenate. ATP + (R)-Pantoate + beta-Alanine <=> AMP + Diphosphate + Pantothenate (R02473, EC 6.3.2.1). Catalysed by pantoate--beta-alanine ligase: panC (QBD29_13340).

Further reactions
- Cobalt-sirohydrochlorin => Cobalt-factor III. Cobalt-sirohydrochlorin + S-Adenosyl-L-methionine <=> Cobalt-factor III + S-Adenosyl-L-homocysteine (R05808, EC 2.1.1.151). Catalysed by precorrin-2/cobalt-factor-2 C20-methyltransferase: cobI.
- Cobalt-factor III => Cobalt-precorrin 4. S-Adenosyl-L-methionine + Cobalt-factor III + Reduced acceptor <=> S-Adenosyl-L-homocysteine + Cobalt-precorrin 4 + Acceptor (R11580, EC 2.1.1.272). Catalysed by cobalt-precorrin 5A hydrolase / cobalt-factor III methyltransferase / precorrin-3B C17-methyltransferase: cobJ.
- Cobalt-precorrin 4 => Cobalt-precorrin 5A. Cobalt-precorrin 4 + S-Adenosyl-L-methionine <=> Cobalt-precorrin 5A + S-Adenosyl-L-homocysteine (R05810, EC 2.1.1.271). Catalysed by precorrin-4/cobalt-precorrin-4 C11-methyltransferase: cobM.
- Cobalt-precorrin 5A => Cobalt-precorrin 5B. Cobalt-precorrin 5A + H2O <=> Cobalt-precorrin 5B + Acetaldehyde (R07772, EC 3.7.1.12). Catalysed by cobalt-precorrin 5A hydrolase / cobalt-factor III methyltransferase / precorrin-3B C17-methyltransferase: cobJ.
- Cobalt-dihydro-precorrin 6 => Cobalt-precorrin 7. Cobalt-dihydro-precorrin 6 + S-Adenosyl-L-methionine <=> Cobalt-precorrin 7 + S-Adenosyl-L-homocysteine + CO2 (R07774, EC 2.1.1.196). Catalysed by precorrin-6B C5,15-methyltransferase / cobalt-precorrin-6B C5,C15-methyltransferase: cbiE.
- Cobalt-precorrin 7 => Cobalt-precorrin 8. Cobalt-precorrin 7 + S-Adenosyl-L-methionine <=> Cobalt-precorrin 8 + S-Adenosyl-L-homocysteine (R07775, EC 2.1.1.289). Catalysed by precorrin-6B C5,15-methyltransferase / cobalt-precorrin-6B C5,C15-methyltransferase: cbiE.
- GTP => 2,5-Diamino-6-(5-phospho-D-ribosylamino)pyrimidin-4(3H)-one. GTP + 4 H2O <=> Formate + 2,5-Diamino-6-(5-phospho-D-ribosylamino)pyrimidin-4(3H)-one + 2 Orthophosphate (R00425, EC 3.5.4.25). Catalysed by GTP cyclohydrolase II: ribA (QBD29_02045); 3,4-dihydroxy 2-butanone 4-phosphate synthase / GTP cyclohydrolase II: ribB (QBD29_12630).
- 2,5-Diamino-6-(5-phospho-D-ribosylamino)pyrimidin-4(3H)-one => 5-Amino-6-(5'-phosphoribosylamino)uracil. 2,5-Diamino-6-(5-phospho-D-ribosylamino)pyrimidin-4(3H)-one + H2O <=> 5-Amino-6-(5'-phosphoribosylamino)uracil + Ammonia (R03459, EC 3.5.4.26). Catalysed by diaminohydroxyphosphoribosylaminopyrimidine deaminase / 5-amino-6-(5-phosphoribosylamino)uracil reductase: ribD (QBD29_12605).
- 5-Amino-6-(5'-phosphoribosylamino)uracil => 5-Amino-6-(5'-phospho-D-ribitylamino)uracil. 5-Amino-6-(5'-phospho-D-ribitylamino)uracil + NADP+ <=> 5-Amino-6-(5'-phosphoribosylamino)uracil + NADPH + H+ (R03458, EC 1.1.1.193). Catalysed by diaminohydroxyphosphoribosylaminopyrimidine deaminase / 5-amino-6-(5-phosphoribosylamino)uracil reductase: ribD.
- D-Ribulose 5-phosphate => L-3,4-Dihydroxybutan-2-one 4-phosphate. D-Ribulose 5-phosphate <=> L-3,4-Dihydroxybutan-2-one 4-phosphate + Formate (R07281, EC 4.1.99.12). Catalysed by 3,4-dihydroxy 2-butanone 4-phosphate synthase / GTP cyclohydrolase II: ribB.
- Riboflavin => FMN. ATP + Riboflavin <=> ADP + FMN (R00549, EC 2.7.1.26). Catalysed by riboflavin kinase / FMN adenylyltransferase: QBD29_04335.
- FMN => FAD. ATP + FMN <=> Diphosphate + FAD (R00161, EC 2.7.7.2). Catalysed by riboflavin kinase / FMN adenylyltransferase: QBD29_04335.
- Demethylmenaquinol => Menaquinol. Demethylmenaquinol + S-Adenosyl-L-methionine <=> Menaquinol + S-Adenosyl-L-homocysteine (R09736, EC 2.1.1.163). Catalysed by demethylmenaquinone methyltransferase / 2-methoxy-6-polyprenyl-1,4-benzoquinol methylase: ubiE (QBD29_17270).
- 4-Hydroxybenzoate + all-trans-Polyprenyl diphosphate => 4-Hydroxy-3-polyprenylbenzoate. all-trans-Polyprenyl diphosphate + 4-Hydroxybenzoate <=> 4-Hydroxy-3-polyprenylbenzoate + Diphosphate (R05000, EC 2.5.1.39). Catalysed by 4-hydroxybenzoate polyprenyltransferase: ubiA (QBD29_14285).
- 2-Polyprenyl-6-hydroxyphenol => 2-Polyprenyl-6-methoxyphenol. 2-Polyprenyl-6-hydroxyphenol + S-Adenosyl-L-methionine <=> 2-Polyprenyl-6-methoxyphenol + S-Adenosyl-L-homocysteine (R08769, EC 2.1.1.222). Catalysed by 2-polyprenyl-6-hydroxyphenyl methylase / 3-demethylubiquinone-9 3-methyltransferase: ubiG (QBD29_00935).
- 2-Methoxy-6-all-trans-polyprenyl-1,4-benzoquinol => 5-Methoxy-2-methyl-3-(all-trans-polyprenyl)benzene-1,4-diol. S-Adenosyl-L-methionine + 2-Methoxy-6-all-trans-polyprenyl-1,4-benzoquinol <=> S-Adenosyl-L-homocysteine + 5-Methoxy-2-methyl-3-(all-trans-polyprenyl)benzene-1,4-diol (R09737, EC 2.1.1.201). Catalysed by demethylmenaquinone methyltransferase / 2-methoxy-6-polyprenyl-1,4-benzoquinol methylase: ubiE.
- 3-Demethylubiquinol => Ubiquinol. S-Adenosyl-L-methionine + 3-Demethylubiquinol <=> S-Adenosyl-L-homocysteine + Ubiquinol (R12657, EC 2.1.1.64). Catalysed by 2-polyprenyl-6-hydroxyphenyl methylase / 3-demethylubiquinone-9 3-methyltransferase: ubiG.
- Coproporphyrin III => Fe-coproporphyrin III. Fe-coproporphyrin III + 2 H+ <=> Coproporphyrin III + Fe2+ (R11329, EC 4.99.1.9). Catalysed by protoporphyrin/coproporphyrin ferrochelatase: hemH.
- L-Tryptophan => L-Formylkynurenine. L-Tryptophan + Oxygen <=> L-Formylkynurenine (R00678, EC 1.13.11.11). Catalysed by tryptophan 2,3-dioxygenase: kynA (QBD29_13730).
- 3-Hydroxy-L-kynurenine => 3-Hydroxyanthranilate. 3-Hydroxy-L-kynurenine + H2O <=> 3-Hydroxyanthranilate + L-Alanine (R02668, EC 3.7.1.3). Catalysed by kynureninase: kynU (QBD29_07770).
- Nicotinate D-ribonucleotide => Deamino-NAD+. ATP + Nicotinate D-ribonucleotide <=> Diphosphate + Deamino-NAD+ (R03005, EC 2.7.7.18). Catalysed by nicotinate-nucleotide adenylyltransferase: QBD29_04425.
- Deamino-NAD+ => NAD+. ATP + Deamino-NAD+ + Ammonia <=> AMP + Diphosphate + NAD+ (R00189, EC 6.3.1.5). Catalysed by NAD+ synthase: QBD29_13050.
- Glycine => 5-Aminolevulinate. Succinyl-CoA + Glycine <=> 5-Aminolevulinate + CoA + CO2 (R00830, EC 2.3.1.37). Catalysed by 5-aminolevulinate synthase: hemA (QBD29_11705).
- 7,8-Dihydroneopterin => 6-(Hydroxymethyl)-7,8-dihydropterin. 7,8-Dihydroneopterin <=> Glycolaldehyde + 6-(Hydroxymethyl)-7,8-dihydropterin (R03504, EC 4.1.2.25). Catalysed by 7,8-dihydroneopterin aldolase/epimerase/oxygenase: QBD29_12150.
- 6-(Hydroxymethyl)-7,8-dihydropterin => Dihydropteroate. 6-(Hydroxymethyl)-7,8-dihydropterin + 4-Aminobenzoate <=> Dihydropteroate + H2O (R03066, EC 2.5.1.15). Catalysed by dihydropteroate synthase: folP (QBD29_12135).
- 6-Hydroxymethyl-7,8-dihydropterin diphosphate => Dihydropteroate. 6-Hydroxymethyl-7,8-dihydropterin diphosphate + 4-Aminobenzoate <=> Diphosphate + Dihydropteroate (R03067, EC 2.5.1.15). Catalysed by dihydropteroate synthase: folP.
- D-Glucose 1-phosphate => UDP-glucose. UTP + D-Glucose 1-phosphate <=> Diphosphate + UDP-glucose (R00289, EC 2.7.7.9). Catalysed by UTP--glucose-1-phosphate uridylyltransferase: galU (QBD29_01250).
- O-Phospho-4-hydroxy-L-threonine => 2-Amino-3-oxo-4-phosphonooxybutyrate. O-Phospho-4-hydroxy-L-threonine + NAD+ <=> 2-Amino-3-oxo-4-phosphonooxybutyrate + NADH + H+ (R05681, EC 1.1.1.262). Catalysed by 4-hydroxythreonine-4-phosphate dehydrogenase: pdxA (QBD29_11660).
- 2-Amino-3-oxo-4-phosphonooxybutyrate => 3-Amino-2-oxopropyl phosphate. 2-Amino-3-oxo-4-phosphonooxybutyrate <=> 3-Amino-2-oxopropyl phosphate + CO2 (R07406, EC 1.1.1.262). Catalysed by 4-hydroxythreonine-4-phosphate dehydrogenase: pdxA.
- Pyridoxine phosphate => Pyridoxal phosphate. Pyridoxine phosphate + Oxygen <=> Hydrogen peroxide + Pyridoxal phosphate (R00278, EC 1.4.3.5). Catalysed by pyridoxamine 5'-phosphate oxidase: pdxH (QBD29_05775).
- Thiamine => Thiamin diphosphate. ATP + Thiamine <=> AMP + Thiamin diphosphate (R00619, EC 2.7.6.2). Catalysed by thiamine pyrophosphokinase: QBD29_10660.
- L-Glutamine => Carbamoyl phosphate. 2 ATP + L-Glutamine + HCO3- + H2O <=> 2 ADP + Orthophosphate + L-Glutamate + Carbamoyl phosphate (R00575, EC 6.3.5.5). Catalysed by carbamoyl-phosphate synthase large subunit: carB (QBD29_05885); carbamoyl-phosphate synthase small subunit: carA (QBD29_10480).
- N-Carbamoyl-L-aspartate => (S)-Dihydroorotate. (S)-Dihydroorotate + H2O <=> N-Carbamoyl-L-aspartate (R01993, EC 3.5.2.3). Catalysed by dihydroorotase: pyrC (QBD29_04800), pyrC (QBD29_08775).
- Orotidine 5'-phosphate => UMP. Orotidine 5'-phosphate <=> UMP + CO2 (R00965, EC 4.1.1.23). Catalysed by orotidine-5'-phosphate decarboxylase: pyrF (QBD29_03820).
- 3-Sulfopyruvate => Sulfoacetaldehyde. 3-Sulfopyruvate <=> Sulfoacetaldehyde + CO2 (R05774, EC 4.1.1.79). Catalysed by sulfopyruvate decarboxylase subunit alpha: comD (QBD29_12195); sulfopyruvate decarboxylase subunit beta: comE (QBD29_12190).
- GTP => (8S)-3',8-Cyclo-7,8-dihydroguanosine 5'-triphosphate. GTP + S-Adenosyl-L-methionine + Reduced acceptor <=> (8S)-3',8-Cyclo-7,8-dihydroguanosine 5'-triphosphate + 5'-Deoxyadenosine + L-Methionine + Acceptor (R09394, EC 4.1.99.22). Catalysed by GTP 3',8-cyclase: moaA (QBD29_11470).
- (8S)-3',8-Cyclo-7,8-dihydroguanosine 5'-triphosphate => Precursor Z. (8S)-3',8-Cyclo-7,8-dihydroguanosine 5'-triphosphate + H2O <=> Precursor Z + Diphosphate (R11372, EC 4.6.1.17). Catalysed by cyclic pyranopterin monophosphate synthase: moaC (QBD29_10130).
- Molybdopterin => Adenylated molybdopterin. ATP + Molybdopterin <=> Diphosphate + Adenylated molybdopterin (R09726, EC 2.7.7.75). Catalysed by molybdopterin adenylyltransferase: moaB (QBD29_04770).
- gamma-L-Glutamyl-L-cysteine => Glutathione. ATP + gamma-L-Glutamyl-L-cysteine + Glycine <=> ADP + Orthophosphate + Glutathione (R00497, EC 6.3.2.3). Catalysed by glutathione synthase: gshB (QBD29_16010).
- Heme => Heme O. Heme + H2O + trans,trans-Farnesyl diphosphate <=> Heme O + Diphosphate (R07411, EC 2.5.1.141). Catalysed by heme o synthase: cyoE (QBD29_06195).
- GTP => 7,8-Dihydroneopterin 3'-triphosphate. GTP + H2O <=> 7,8-Dihydroneopterin 3'-triphosphate + Formate (R00424, EC 3.5.4.16). Catalysed by GTP cyclohydrolase IB: folE2 (QBD29_12210).
- Enzyme N6-(dihydrolipoyl)lysine <=> Enzyme N6-(lipoyl)lysine. Enzyme N6-(dihydrolipoyl)lysine + NAD+ <=> Enzyme N6-(lipoyl)lysine + NADH + H+ (R07618, EC 1.8.1.4). Catalysed by dihydrolipoyl dehydrogenase: lpdA (QBD29_08455), lpdA (QBD29_10300).
- L-Methionine => S-Adenosyl-L-methionine. Orthophosphate + Diphosphate + S-Adenosyl-L-methionine <=> ATP + L-Methionine + H2O (R00177, EC 2.5.1.6). Catalysed by S-adenosylmethionine synthetase: metK (QBD29_15745).
- Nicotinate => Nicotinate D-ribonucleotide. Nicotinate D-ribonucleotide + Diphosphate + ADP + Orthophosphate <=> Nicotinate + 5-Phospho-alpha-D-ribose 1-diphosphate + ATP + H2O + H+ (R01724, EC 6.3.4.21). Catalysed by nicotinate phosphoribosyltransferase: pncB (QBD29_02770).
- Cob(I)alamin => Cobamide coenzyme. ATP + Cob(I)alamin <=> Triphosphate + Cobamide coenzyme (R01492, EC 2.5.1.17). Catalysed by cob(I)alamin adenosyltransferase: cobO.
- 3-(4-Hydroxyphenyl)pyruvate => Homogentisate. 3-(4-Hydroxyphenyl)pyruvate + Oxygen <=> Homogentisate + CO2 (R02521, EC 1.13.11.27). Catalysed by 4-hydroxyphenylpyruvate dioxygenase: hppD (QBD29_13815).
- Reduced FMN => Dimethylbenzimidazole. Reduced FMN + Oxygen <=> Dimethylbenzimidazole + D-Erythrose 4-phosphate + H2O (R09083, EC 1.13.11.79). Catalysed by 5,6-dimethylbenzimidazole synthase: bluB (QBD29_13900).

Other genes on the map
- folK (QBD29_03665): 2-amino-4-hydroxy-6-hydroxymethyldihydropteridine diphosphokinase [K00950; EC 2.7.6.3]

Modules complete in this genome
- Adenine ribonucleotide biosynthesis, IMP => ADP,ATP (M00049)
- Coenzyme A biosynthesis, pantothenate => CoA (M00120)
- Lipoic acid biosynthesis, plants and bacteria, octanoyl-ACP => dihydrolipoyl-E2/H (M00881)
